Reactions with no subsystem in Saccharomyces cerevisiae S288C (part 118 of 132)
Subsystem of modelSCE_HSA (edkerk/pcSecYeastSpecies), a genome-scale metabolic model of Saccharomyces cerevisiae S288C. It holds 21267 reactions and 874 genes.

19896. YOR106W_Post_translation_PSTA_sec_SEC61SEC63C_complex
   YOR106W_translocate_2 → YOR106W_translocate_3  (cytoplasm)

19897. YOR115C_Post_translation_PSTA_sec_RAC_complex
   YOR115C_peptide → YOR115C_translocate_1  (cytoplasm)

19898. YOR115C_Post_translation_PSTA_sec_Ssa1_Ydj1_Snl1_complex
   H2O + ATP + YOR115C_translocate_1 → H+ + phosphate + ADP + YOR115C_translocate_2  (cytoplasm)

19899. YOR115C_Post_translation_PSTA_sec_SEC61SEC63C_complex
   YOR115C_translocate_2 → YOR115C_translocate_3  (cytoplasm)

19900. YOR164C folding into c (YOR164C_folding_c)
   YOR164C_peptide → YOR164C_folding  (cytoplasm)

19901. YOR164C Misfolding (YOR164C_misfold_c)
   YOR164C_folding → YOR164C_misfolding  (cytoplasm)

19902. YOR164C Misfolding (YOR164C_degradation_misfolding_c)
   YOR164C_misfolding → YOR164C_subunit  (cytoplasm)

19903. r_YOR164C_subunit_degradation
   405 H2O + 405 ATP + YOR164C_subunit → 405 H+ + 405 phosphate + 24 L-glutamate + 7 L-methionine + 18 L-alanine + 12 L-glutamine + 405 ADP + 22 L-aspartate + 15 L-glycine + 9 L-arginine + 15 L-asparagine + 23 L-serine + 2 L-cysteine + 7 L-histidine + 20 L-isoleucine + 6 L-proline + 11 L-threonine + 3 L-tryptophan + 19 L-tyrosine + 36 L-leucine + 24 L-lysine + 24 L-phenylalanine + 16 L-valine  (cytoplasm)

19904. YOR254C signal peptide recognition (YOR254C_co_translation_TC_sec_SRPC_complex)
   YOR254C_peptide → YOR254C_translocate_1  (cytoplasm)

19905. YOR254C signal peptide recognition (YOR254C_co_translation_TC_sec_SRC_complex)
   YOR254C_translocate_1 → YOR254C_translocate_2  (cytoplasm)

19906. Biding of YOR254C-SRPC-SRC to the translocator SEC61C SRCPC and SRC dissociation (YOR254C_co_translation_TC_sec_SEC61C_complex)
   2 H2O + 2 GTP + YOR254C_translocate_2 → H+ + 2 phosphate + 2 GDP + YOR254C_translocate_3  (cytoplasm)

19907. Biding of YOR254C-SRPC-SRC to the translocator SEC61C alternative SRCPC and SRC dissociation (YOR254C_co_translation_TC_sec_SSH1C_complex)
   2 H2O + 2 GTP + YOR254C_translocate_2 → H+ + 2 phosphate + 2 GDP + YOR254C_translocate_3  (cytoplasm)

19908. YPL010W_Post_translation_PSTA_sec_RAC_complex
   YPL010W_peptide → YPL010W_translocate_1  (cytoplasm)

19909. YPL010W_Post_translation_PSTA_sec_Ssa1_Ydj1_Snl1_complex
   H2O + ATP + YPL010W_translocate_1 → H+ + phosphate + ADP + YPL010W_translocate_2  (cytoplasm)

19910. YPL010W_Post_translation_PSTA_sec_SEC61SEC63C_complex
   YPL010W_translocate_2 → YPL010W_translocate_3  (cytoplasm)

19911. YPL050C signal peptide recognition (YPL050C_co_translation_TC_sec_SRPC_complex)
   YPL050C_peptide → YPL050C_translocate_1  (cytoplasm)

19912. YPL050C signal peptide recognition (YPL050C_co_translation_TC_sec_SRC_complex)
   YPL050C_translocate_1 → YPL050C_translocate_2  (cytoplasm)

19913. Biding of YPL050C-SRPC-SRC to the translocator SEC61C SRCPC and SRC dissociation (YPL050C_co_translation_TC_sec_SEC61C_complex)
   2 H2O + 2 GTP + YPL050C_translocate_2 → H+ + 2 phosphate + 2 GDP + YPL050C_translocate_3  (cytoplasm)

19914. Biding of YPL050C-SRPC-SRC to the translocator SEC61C alternative SRCPC and SRC dissociation (YPL050C_co_translation_TC_sec_SSH1C_complex)
   2 H2O + 2 GTP + YPL050C_translocate_2 → H+ + 2 phosphate + 2 GDP + YPL050C_translocate_3  (cytoplasm)

19915. YPL085W_Post_translation_PSTA_sec_RAC_complex
   YPL085W_peptide → YPL085W_translocate_1  (cytoplasm)

19916. YPL085W_Post_translation_PSTA_sec_Ssa1_Ydj1_Snl1_complex
   H2O + ATP + YPL085W_translocate_1 → H+ + phosphate + ADP + YPL085W_translocate_2  (cytoplasm)

19917. YPL085W_Post_translation_PSTA_sec_SEC61SEC63C_complex
   YPL085W_translocate_2 → YPL085W_translocate_3  (cytoplasm)

19918. YPL094C_Post_translation_PSTA_sec_RAC_complex
   YPL094C_peptide → YPL094C_translocate_1  (cytoplasm)

19919. YPL094C_Post_translation_PSTA_sec_Ssa1_Ydj1_Snl1_complex
   H2O + ATP + YPL094C_translocate_1 → H+ + phosphate + ADP + YPL094C_translocate_2  (cytoplasm)

19920. YPL094C_Post_translation_PSTA_sec_SEC61SEC63C_complex
   YPL094C_translocate_2 → YPL094C_translocate_3  (cytoplasm)

19921. YPL096W folding into c (YPL096W_folding_c)
   YPL096W_peptide → YPL096W_folding  (cytoplasm)

19922. YPL096W Misfolding (YPL096W_misfold_c)
   YPL096W_folding → YPL096W_misfolding  (cytoplasm)

19923. YPL096W Misfolding (YPL096W_degradation_misfolding_c)
   YPL096W_misfolding → YPL096W_subunit  (cytoplasm)

19924. r_YPL096W_subunit_degradation
   471 H2O + 471 ATP + YPL096W_subunit → 471 H+ + 471 phosphate + 28 L-glutamate + 5 L-methionine + 12 L-alanine + 18 L-glutamine + 471 ADP + 25 L-aspartate + 21 L-glycine + 19 L-arginine + 26 L-asparagine + 24 L-serine + 14 L-cysteine + 7 L-histidine + 21 L-isoleucine + 9 L-proline + 13 L-threonine + 8 L-tryptophan + 17 L-tyrosine + 29 L-leucine + 31 L-lysine + 19 L-phenylalanine + 18 L-valine  (cytoplasm)

19925. YPL195W folding into c (YPL195W_folding_c)
   YPL195W_peptide → YPL195W_folding  (cytoplasm)

19926. YPL195W Misfolding (YPL195W_misfold_c)
   YPL195W_folding → YPL195W_misfolding  (cytoplasm)

19927. YPL195W Misfolding (YPL195W_degradation_misfolding_c)
   YPL195W_misfolding → YPL195W_subunit  (cytoplasm)

19928. r_YPL195W_subunit_degradation
   1211 H2O + 1211 ATP + YPL195W_subunit → 1211 H+ + 1211 phosphate + 87 L-glutamate + 23 L-methionine + 40 L-alanine + 31 L-glutamine + 1211 ADP + 70 L-aspartate + 25 L-glycine + 38 L-arginine + 59 L-asparagine + 82 L-serine + 12 L-cysteine + 7 L-histidine + 71 L-isoleucine + 30 L-proline + 38 L-threonine + 5 L-tryptophan + 23 L-tyrosine + 109 L-leucine + 85 L-lysine + 43 L-phenylalanine + 55 L-valine  (cytoplasm)

19929. YPL210C signal peptide recognition (YPL210C_co_translation_TC_sec_SRPC_complex)
   YPL210C_peptide → YPL210C_translocate_1  (cytoplasm)

19930. YPL210C signal peptide recognition (YPL210C_co_translation_TC_sec_SRC_complex)
   YPL210C_translocate_1 → YPL210C_translocate_2  (cytoplasm)

19931. Biding of YPL210C-SRPC-SRC to the translocator SEC61C SRCPC and SRC dissociation (YPL210C_co_translation_TC_sec_SEC61C_complex)
   2 H2O + 2 GTP + YPL210C_translocate_2 → H+ + 2 phosphate + 2 GDP + YPL210C_translocate_3  (cytoplasm)

19932. Biding of YPL210C-SRPC-SRC to the translocator SEC61C alternative SRCPC and SRC dissociation (YPL210C_co_translation_TC_sec_SSH1C_complex)
   2 H2O + 2 GTP + YPL210C_translocate_2 → H+ + 2 phosphate + 2 GDP + YPL210C_translocate_3  (cytoplasm)

19933. YPL218W signal peptide recognition (YPL218W_co_translation_TC_sec_SRPC_complex)
   YPL218W_peptide → YPL218W_translocate_1  (cytoplasm)

19934. YPL218W signal peptide recognition (YPL218W_co_translation_TC_sec_SRC_complex)
   YPL218W_translocate_1 → YPL218W_translocate_2  (cytoplasm)

19935. Biding of YPL218W-SRPC-SRC to the translocator SEC61C SRCPC and SRC dissociation (YPL218W_co_translation_TC_sec_SEC61C_complex)
   2 H2O + 2 GTP + YPL218W_translocate_2 → H+ + 2 phosphate + 2 GDP + YPL218W_translocate_3  (cytoplasm)

19936. Biding of YPL218W-SRPC-SRC to the translocator SEC61C alternative SRCPC and SRC dissociation (YPL218W_co_translation_TC_sec_SSH1C_complex)
   2 H2O + 2 GTP + YPL218W_translocate_2 → H+ + 2 phosphate + 2 GDP + YPL218W_translocate_3  (cytoplasm)

19937. YPL259C folding into c (YPL259C_folding_c)
   YPL259C_peptide → YPL259C_folding  (cytoplasm)

19938. YPL259C Misfolding (YPL259C_misfold_c)
   YPL259C_folding → YPL259C_misfolding  (cytoplasm)

19939. YPL259C Misfolding (YPL259C_degradation_misfolding_c)
   YPL259C_misfolding → YPL259C_subunit  (cytoplasm)

19940. r_YPL259C_subunit_degradation
   617 H2O + 617 ATP + YPL259C_subunit → 617 H+ + 617 phosphate + 27 L-glutamate + 10 L-methionine + 22 L-alanine + 15 L-glutamine + 617 ADP + 29 L-aspartate + 18 L-glycine + 17 L-arginine + 28 L-asparagine + 42 L-serine + 5 L-cysteine + 9 L-histidine + 43 L-isoleucine + 26 L-proline + 30 L-threonine + 4 L-tryptophan + 19 L-tyrosine + 43 L-leucine + 45 L-lysine + 17 L-phenylalanine + 27 L-valine  (cytoplasm)

19941. YPR029C_Post_translation_PSTA_sec_RAC_complex
   YPR029C_peptide → YPR029C_translocate_1  (cytoplasm)

19942. YPR029C_Post_translation_PSTA_sec_Ssa1_Ydj1_Snl1_complex
   H2O + ATP + YPR029C_translocate_1 → H+ + phosphate + ADP + YPR029C_translocate_2  (cytoplasm)

19943. YPR029C_Post_translation_PSTA_sec_SEC61SEC63C_complex
   YPR029C_translocate_2 → YPR029C_translocate_3  (cytoplasm)

19944. YPR037C signal peptide recognition (YPR037C_co_translation_TC_sec_SRPC_complex)
   YPR037C_peptide → YPR037C_translocate_1  (cytoplasm)

19945. YPR037C signal peptide recognition (YPR037C_co_translation_TC_sec_SRC_complex)
   YPR037C_translocate_1 → YPR037C_translocate_2  (cytoplasm)

19946. Biding of YPR037C-SRPC-SRC to the translocator SEC61C SRCPC and SRC dissociation (YPR037C_co_translation_TC_sec_SEC61C_complex)
   2 H2O + 2 GTP + YPR037C_translocate_2 → H+ + 2 phosphate + 2 GDP + YPR037C_translocate_3  (cytoplasm)

19947. Biding of YPR037C-SRPC-SRC to the translocator SEC61C alternative SRCPC and SRC dissociation (YPR037C_co_translation_TC_sec_SSH1C_complex)
   2 H2O + 2 GTP + YPR037C_translocate_2 → H+ + 2 phosphate + 2 GDP + YPR037C_translocate_3  (cytoplasm)

19948. YPR055W folding into c (YPR055W_folding_c)
   YPR055W_peptide → YPR055W_folding  (cytoplasm)

19949. YPR055W Misfolding (YPR055W_misfold_c)
   YPR055W_folding → YPR055W_misfolding  (cytoplasm)

19950. YPR055W Misfolding (YPR055W_degradation_misfolding_c)
   YPR055W_misfolding → YPR055W_subunit  (cytoplasm)

19951. r_YPR055W_subunit_degradation
   1384 H2O + 1384 ATP + YPR055W_subunit → 1384 H+ + 1384 phosphate + 77 L-glutamate + 24 L-methionine + 42 L-alanine + 48 L-glutamine + 1384 ADP + 51 L-aspartate + 35 L-glycine + 34 L-arginine + 105 L-asparagine + 95 L-serine + 7 L-cysteine + 24 L-histidine + 94 L-isoleucine + 33 L-proline + 52 L-threonine + 8 L-tryptophan + 27 L-tyrosine + 134 L-leucine + 85 L-lysine + 54 L-phenylalanine + 37 L-valine  (cytoplasm)

19952. YPR088C folding into c (YPR088C_folding_c)
   YPR088C_peptide → YPR088C_folding  (cytoplasm)

19953. YPR088C Misfolding (YPR088C_misfold_c)
   YPR088C_folding → YPR088C_misfolding  (cytoplasm)

19954. YPR088C Misfolding (YPR088C_degradation_misfolding_c)
   YPR088C_misfolding → YPR088C_subunit  (cytoplasm)

19955. r_YPR088C_subunit_degradation
   703 H2O + 703 ATP + YPR088C_subunit → 703 H+ + 703 phosphate + 35 L-glutamate + 50 L-methionine + 37 L-alanine + 40 L-glutamine + 703 ADP + 22 L-aspartate + 47 L-glycine + 16 L-arginine + 28 L-asparagine + 33 L-serine + 4 L-cysteine + 5 L-histidine + 35 L-isoleucine + 23 L-proline + 33 L-threonine + 5 L-tyrosine + 32 L-leucine + 46 L-lysine + 23 L-phenylalanine + 28 L-valine  (cytoplasm)

19956. YPR173C_Post_translation_PSTA_sec_RAC_complex
   YPR173C_peptide → YPR173C_translocate_1  (cytoplasm)

19957. YPR173C_Post_translation_PSTA_sec_Ssa1_Ydj1_Snl1_complex
   H2O + ATP + YPR173C_translocate_1 → H+ + phosphate + ADP + YPR173C_translocate_2  (cytoplasm)

19958. YPR173C_Post_translation_PSTA_sec_SEC61SEC63C_complex
   YPR173C_translocate_2 → YPR173C_translocate_3  (cytoplasm)

19959. YPR181C folding into c (YPR181C_folding_c)
   YPR181C_peptide → YPR181C_folding  (cytoplasm)

19960. YPR181C Misfolding (YPR181C_misfold_c)
   YPR181C_folding → YPR181C_misfolding  (cytoplasm)

19961. YPR181C Misfolding (YPR181C_degradation_misfolding_c)
   YPR181C_misfolding → YPR181C_subunit  (cytoplasm)

19962. r_YPR181C_subunit_degradation
   998 H2O + 998 ATP + YPR181C_subunit → 998 H+ + 998 phosphate + 35 L-glutamate + 17 L-methionine + 62 L-alanine + 37 L-glutamine + 998 ADP + 46 L-aspartate + 38 L-glycine + 30 L-arginine + 46 L-asparagine + 62 L-serine + 11 L-cysteine + 18 L-histidine + 44 L-isoleucine + 48 L-proline + 52 L-threonine + 6 L-tryptophan + 28 L-tyrosine + 79 L-leucine + 31 L-lysine + 39 L-phenylalanine + 40 L-valine  (cytoplasm)

19963. r_YAL005C_peptide_translation
   2574 H2O + 1287 ATP + 1287 GTP + 60 Ala-tRNA(Ala) + 26 Arg-tRNA(Arg) + 32 Asn-tRNA(Asn) + 49 Asp-tRNA(Asp) + 3 Cys-tRNA(Cys) + 23 Gln-tRNA(Gln) + 51 Glu-tRNA(Glu) + 50 Gly-tRNA(Gly) + 5 His-tRNA(His) + 40 Ile-tRNA(Ile) + 48 Leu-tRNA(Leu) + 53 Lys-tRNA(Lys) + 9 Met-tRNA(Met) + 28 Phe-tRNA(Phe) + 28 Pro-tRNA(Pro) + 41 Ser-tRNA(Ser) + 45 Thr-tRNA(Thr) + Trp-tRNA(Trp) + 10 Tyr-tRNA(Tyr) + 41 Val-tRNA(Val) → 2574 H+ + 2574 phosphate + 1287 ADP + 1287 GDP + 60 tRNA(Ala) + 26 tRNA(Arg) + 32 tRNA(Asn) + 49 tRNA(Asp) + 3 tRNA(Cys) + 23 tRNA(Gln) + 51 tRNA(Glu) + 50 tRNA(Gly) + 5 tRNA(His) + 40 tRNA(Ile) + 48 tRNA(Leu) + 53 tRNA(Lys) + 9 tRNA(Met) + 28 tRNA(Phe) + 28 tRNA(Pro) + 41 tRNA(Ser) + 45 tRNA(Thr) + tRNA(Trp) + 10 tRNA(Tyr) + 41 tRNA(Val) + YAL005C_peptide  (cytoplasm)

19964. r_YAL007C_peptide_translation
   866 H2O + 433 ATP + 433 GTP + 16 Ala-tRNA(Ala) + 6 Arg-tRNA(Arg) + 14 Asn-tRNA(Asn) + 12 Asp-tRNA(Asp) + 2 Cys-tRNA(Cys) + 5 Gln-tRNA(Gln) + 13 Glu-tRNA(Glu) + 8 Gly-tRNA(Gly) + His-tRNA(His) + 22 Ile-tRNA(Ile) + 22 Leu-tRNA(Leu) + 14 Lys-tRNA(Lys) + 4 Met-tRNA(Met) + 11 Phe-tRNA(Phe) + 4 Pro-tRNA(Pro) + 19 Ser-tRNA(Ser) + 16 Thr-tRNA(Thr) + 2 Trp-tRNA(Trp) + 9 Tyr-tRNA(Tyr) + 16 Val-tRNA(Val) → 866 H+ + 866 phosphate + 433 ADP + 433 GDP + 16 tRNA(Ala) + 6 tRNA(Arg) + 14 tRNA(Asn) + 12 tRNA(Asp) + 2 tRNA(Cys) + 5 tRNA(Gln) + 13 tRNA(Glu) + 8 tRNA(Gly) + tRNA(His) + 22 tRNA(Ile) + 22 tRNA(Leu) + 14 tRNA(Lys) + 4 tRNA(Met) + 11 tRNA(Phe) + 4 tRNA(Pro) + 19 tRNA(Ser) + 16 tRNA(Thr) + 2 tRNA(Trp) + 9 tRNA(Tyr) + 16 tRNA(Val) + YAL007C_peptide  (cytoplasm)

19965. r_YAR002C_A_peptide_translation
   882 H2O + 441 ATP + 441 GTP + 19 Ala-tRNA(Ala) + 8 Arg-tRNA(Arg) + 5 Asn-tRNA(Asn) + 15 Asp-tRNA(Asp) + 5 Cys-tRNA(Cys) + 14 Gln-tRNA(Gln) + 12 Glu-tRNA(Glu) + 14 Gly-tRNA(Gly) + 6 His-tRNA(His) + 15 Ile-tRNA(Ile) + 22 Leu-tRNA(Leu) + 19 Lys-tRNA(Lys) + 5 Met-tRNA(Met) + 11 Phe-tRNA(Phe) + 2 Pro-tRNA(Pro) + 12 Ser-tRNA(Ser) + 11 Thr-tRNA(Thr) + 4 Trp-tRNA(Trp) + 6 Tyr-tRNA(Tyr) + 15 Val-tRNA(Val) → 882 H+ + 882 phosphate + 441 ADP + 441 GDP + 19 tRNA(Ala) + 8 tRNA(Arg) + 5 tRNA(Asn) + 15 tRNA(Asp) + 5 tRNA(Cys) + 14 tRNA(Gln) + 12 tRNA(Glu) + 14 tRNA(Gly) + 6 tRNA(His) + 15 tRNA(Ile) + 22 tRNA(Leu) + 19 tRNA(Lys) + 5 tRNA(Met) + 11 tRNA(Phe) + 2 tRNA(Pro) + 12 tRNA(Ser) + 11 tRNA(Thr) + 4 tRNA(Trp) + 6 tRNA(Tyr) + 15 tRNA(Val) + YAR002C_A_peptide  (cytoplasm)

19966. r_YBL040C_peptide_translation
   882 H2O + 441 ATP + 441 GTP + 11 Ala-tRNA(Ala) + 8 Arg-tRNA(Arg) + 6 Asn-tRNA(Asn) + 6 Asp-tRNA(Asp) + 5 Gln-tRNA(Gln) + 5 Glu-tRNA(Glu) + 10 Gly-tRNA(Gly) + 8 His-tRNA(His) + 21 Ile-tRNA(Ile) + 33 Leu-tRNA(Leu) + 15 Lys-tRNA(Lys) + 8 Met-tRNA(Met) + 18 Phe-tRNA(Phe) + 4 Pro-tRNA(Pro) + 15 Ser-tRNA(Ser) + 17 Thr-tRNA(Thr) + 5 Trp-tRNA(Trp) + 15 Tyr-tRNA(Tyr) + 10 Val-tRNA(Val) → 882 H+ + 882 phosphate + 441 ADP + 441 GDP + 11 tRNA(Ala) + 8 tRNA(Arg) + 6 tRNA(Asn) + 6 tRNA(Asp) + 5 tRNA(Gln) + 5 tRNA(Glu) + 10 tRNA(Gly) + 8 tRNA(His) + 21 tRNA(Ile) + 33 tRNA(Leu) + 15 tRNA(Lys) + 8 tRNA(Met) + 18 tRNA(Phe) + 4 tRNA(Pro) + 15 tRNA(Ser) + 17 tRNA(Thr) + 5 tRNA(Trp) + 15 tRNA(Tyr) + 10 tRNA(Val) + YBL040C_peptide  (cytoplasm)

19967. r_YBL050W_peptide_translation
   1174 H2O + 587 ATP + 587 GTP + 30 Ala-tRNA(Ala) + 10 Arg-tRNA(Arg) + 15 Asn-tRNA(Asn) + 24 Asp-tRNA(Asp) + 7 Cys-tRNA(Cys) + 15 Gln-tRNA(Gln) + 24 Glu-tRNA(Glu) + 17 Gly-tRNA(Gly) + 3 His-tRNA(His) + 14 Ile-tRNA(Ile) + 30 Leu-tRNA(Leu) + 27 Lys-tRNA(Lys) + 5 Met-tRNA(Met) + 15 Phe-tRNA(Phe) + 3 Pro-tRNA(Pro) + 25 Ser-tRNA(Ser) + 6 Thr-tRNA(Thr) + 3 Trp-tRNA(Trp) + 11 Tyr-tRNA(Tyr) + 9 Val-tRNA(Val) → 1174 H+ + 1174 phosphate + 587 ADP + 587 GDP + 30 tRNA(Ala) + 10 tRNA(Arg) + 15 tRNA(Asn) + 24 tRNA(Asp) + 7 tRNA(Cys) + 15 tRNA(Gln) + 24 tRNA(Glu) + 17 tRNA(Gly) + 3 tRNA(His) + 14 tRNA(Ile) + 30 tRNA(Leu) + 27 tRNA(Lys) + 5 tRNA(Met) + 15 tRNA(Phe) + 3 tRNA(Pro) + 25 tRNA(Ser) + 6 tRNA(Thr) + 3 tRNA(Trp) + 11 tRNA(Tyr) + 9 tRNA(Val) + YBL050W_peptide  (cytoplasm)

19968. r_YBR015C_peptide_translation
   2394 H2O + 1197 ATP + 1197 GTP + 34 Ala-tRNA(Ala) + 17 Arg-tRNA(Arg) + 35 Asn-tRNA(Asn) + 48 Asp-tRNA(Asp) + 7 Cys-tRNA(Cys) + 9 Gln-tRNA(Gln) + 34 Glu-tRNA(Glu) + 35 Gly-tRNA(Gly) + 11 His-tRNA(His) + 29 Ile-tRNA(Ile) + 60 Leu-tRNA(Leu) + 57 Lys-tRNA(Lys) + 11 Met-tRNA(Met) + 34 Phe-tRNA(Phe) + 25 Pro-tRNA(Pro) + 43 Ser-tRNA(Ser) + 36 Thr-tRNA(Thr) + 4 Trp-tRNA(Trp) + 36 Tyr-tRNA(Tyr) + 33 Val-tRNA(Val) → 2394 H+ + 2394 phosphate + 1197 ADP + 1197 GDP + 34 tRNA(Ala) + 17 tRNA(Arg) + 35 tRNA(Asn) + 48 tRNA(Asp) + 7 tRNA(Cys) + 9 tRNA(Gln) + 34 tRNA(Glu) + 35 tRNA(Gly) + 11 tRNA(His) + 29 tRNA(Ile) + 60 tRNA(Leu) + 57 tRNA(Lys) + 11 tRNA(Met) + 34 tRNA(Phe) + 25 tRNA(Pro) + 43 tRNA(Ser) + 36 tRNA(Thr) + 4 tRNA(Trp) + 36 tRNA(Tyr) + 33 tRNA(Val) + YBR015C_peptide  (cytoplasm)

19969. r_YBR102C_peptide_translation
   3018 H2O + 1509 ATP + 1509 GTP + 34 Ala-tRNA(Ala) + 43 Arg-tRNA(Arg) + 66 Asn-tRNA(Asn) + 53 Asp-tRNA(Asp) + 6 Cys-tRNA(Cys) + 37 Gln-tRNA(Gln) + 46 Glu-tRNA(Glu) + 22 Gly-tRNA(Gly) + 11 His-tRNA(His) + 45 Ile-tRNA(Ile) + 83 Leu-tRNA(Leu) + 58 Lys-tRNA(Lys) + 21 Met-tRNA(Met) + 27 Phe-tRNA(Phe) + 31 Pro-tRNA(Pro) + 81 Ser-tRNA(Ser) + 38 Thr-tRNA(Thr) + 4 Trp-tRNA(Trp) + 12 Tyr-tRNA(Tyr) + 36 Val-tRNA(Val) → 3018 H+ + 3018 phosphate + 1509 ADP + 1509 GDP + 34 tRNA(Ala) + 43 tRNA(Arg) + 66 tRNA(Asn) + 53 tRNA(Asp) + 6 tRNA(Cys) + 37 tRNA(Gln) + 46 tRNA(Glu) + 22 tRNA(Gly) + 11 tRNA(His) + 45 tRNA(Ile) + 83 tRNA(Leu) + 58 tRNA(Lys) + 21 tRNA(Met) + 27 tRNA(Phe) + 31 tRNA(Pro) + 81 tRNA(Ser) + 38 tRNA(Thr) + 4 tRNA(Trp) + 12 tRNA(Tyr) + 36 tRNA(Val) + YBR102C_peptide  (cytoplasm)

19970. r_YBR170C_peptide_translation
   2326 H2O + 1163 ATP + 1163 GTP + 25 Ala-tRNA(Ala) + 22 Arg-tRNA(Arg) + 30 Asn-tRNA(Asn) + 34 Asp-tRNA(Asp) + 10 Cys-tRNA(Cys) + 27 Gln-tRNA(Gln) + 47 Glu-tRNA(Glu) + 39 Gly-tRNA(Gly) + 18 His-tRNA(His) + 36 Ile-tRNA(Ile) + 48 Leu-tRNA(Leu) + 40 Lys-tRNA(Lys) + 17 Met-tRNA(Met) + 25 Phe-tRNA(Phe) + 24 Pro-tRNA(Pro) + 52 Ser-tRNA(Ser) + 25 Thr-tRNA(Thr) + 7 Trp-tRNA(Trp) + 22 Tyr-tRNA(Tyr) + 33 Val-tRNA(Val) → 2326 H+ + 2326 phosphate + 1163 ADP + 1163 GDP + 25 tRNA(Ala) + 22 tRNA(Arg) + 30 tRNA(Asn) + 34 tRNA(Asp) + 10 tRNA(Cys) + 27 tRNA(Gln) + 47 tRNA(Glu) + 39 tRNA(Gly) + 18 tRNA(His) + 36 tRNA(Ile) + 48 tRNA(Leu) + 40 tRNA(Lys) + 17 tRNA(Met) + 25 tRNA(Phe) + 24 tRNA(Pro) + 52 tRNA(Ser) + 25 tRNA(Thr) + 7 tRNA(Trp) + 22 tRNA(Tyr) + 33 tRNA(Val) + YBR170C_peptide  (cytoplasm)

19971. r_YBR171W_peptide_translation
   830 H2O + 415 ATP + 415 GTP + 9 Ala-tRNA(Ala) + 10 Arg-tRNA(Arg) + 12 Asn-tRNA(Asn) + 6 Asp-tRNA(Asp) + 3 Cys-tRNA(Cys) + 9 Gln-tRNA(Gln) + 25 Glu-tRNA(Glu) + 6 Gly-tRNA(Gly) + 2 His-tRNA(His) + 15 Ile-tRNA(Ile) + 21 Leu-tRNA(Leu) + 21 Lys-tRNA(Lys) + 5 Met-tRNA(Met) + 12 Phe-tRNA(Phe) + 5 Pro-tRNA(Pro) + 15 Ser-tRNA(Ser) + 7 Thr-tRNA(Thr) + 3 Trp-tRNA(Trp) + 7 Tyr-tRNA(Tyr) + 14 Val-tRNA(Val) → 830 H+ + 830 phosphate + 415 ADP + 415 GDP + 9 tRNA(Ala) + 10 tRNA(Arg) + 12 tRNA(Asn) + 6 tRNA(Asp) + 3 tRNA(Cys) + 9 tRNA(Gln) + 25 tRNA(Glu) + 6 tRNA(Gly) + 2 tRNA(His) + 15 tRNA(Ile) + 21 tRNA(Leu) + 21 tRNA(Lys) + 5 tRNA(Met) + 12 tRNA(Phe) + 5 tRNA(Pro) + 15 tRNA(Ser) + 7 tRNA(Thr) + 3 tRNA(Trp) + 7 tRNA(Tyr) + 14 tRNA(Val) + YBR171W_peptide  (cytoplasm)

19972. r_YBR201W_peptide_translation
   850 H2O + 425 ATP + 425 GTP + 8 Ala-tRNA(Ala) + 8 Arg-tRNA(Arg) + 13 Asn-tRNA(Asn) + 10 Asp-tRNA(Asp) + 3 Cys-tRNA(Cys) + 3 Gln-tRNA(Gln) + 6 Glu-tRNA(Glu) + 13 Gly-tRNA(Gly) + 3 His-tRNA(His) + 21 Ile-tRNA(Ile) + 26 Leu-tRNA(Leu) + 10 Lys-tRNA(Lys) + 10 Met-tRNA(Met) + 13 Phe-tRNA(Phe) + 8 Pro-tRNA(Pro) + 14 Ser-tRNA(Ser) + 7 Thr-tRNA(Thr) + 5 Trp-tRNA(Trp) + 14 Tyr-tRNA(Tyr) + 17 Val-tRNA(Val) → 850 H+ + 850 phosphate + 425 ADP + 425 GDP + 8 tRNA(Ala) + 8 tRNA(Arg) + 13 tRNA(Asn) + 10 tRNA(Asp) + 3 tRNA(Cys) + 3 tRNA(Gln) + 6 tRNA(Glu) + 13 tRNA(Gly) + 3 tRNA(His) + 21 tRNA(Ile) + 26 tRNA(Leu) + 10 tRNA(Lys) + 10 tRNA(Met) + 13 tRNA(Phe) + 8 tRNA(Pro) + 14 tRNA(Ser) + 7 tRNA(Thr) + 5 tRNA(Trp) + 14 tRNA(Tyr) + 17 tRNA(Val) + YBR201W_peptide  (cytoplasm)

19973. r_YBR254C_peptide_translation
   706 H2O + 353 ATP + 353 GTP + 9 Ala-tRNA(Ala) + 7 Arg-tRNA(Arg) + 17 Asn-tRNA(Asn) + 10 Asp-tRNA(Asp) + Cys-tRNA(Cys) + 7 Gln-tRNA(Gln) + 7 Glu-tRNA(Glu) + 14 Gly-tRNA(Gly) + 5 His-tRNA(His) + 12 Ile-tRNA(Ile) + 13 Leu-tRNA(Leu) + 9 Lys-tRNA(Lys) + 6 Met-tRNA(Met) + 10 Phe-tRNA(Phe) + 9 Pro-tRNA(Pro) + 13 Ser-tRNA(Ser) + 7 Thr-tRNA(Thr) + Trp-tRNA(Trp) + 9 Tyr-tRNA(Tyr) + 10 Val-tRNA(Val) → 706 H+ + 706 phosphate + 353 ADP + 353 GDP + 9 tRNA(Ala) + 7 tRNA(Arg) + 17 tRNA(Asn) + 10 tRNA(Asp) + tRNA(Cys) + 7 tRNA(Gln) + 7 tRNA(Glu) + 14 tRNA(Gly) + 5 tRNA(His) + 12 tRNA(Ile) + 13 tRNA(Leu) + 9 tRNA(Lys) + 6 tRNA(Met) + 10 tRNA(Phe) + 9 tRNA(Pro) + 13 tRNA(Ser) + 7 tRNA(Thr) + tRNA(Trp) + 9 tRNA(Tyr) + 10 tRNA(Val) + YBR254C_peptide  (cytoplasm)

19974. r_YBR283C_peptide_translation
   1966 H2O + 983 ATP + 983 GTP + 36 Ala-tRNA(Ala) + 13 Arg-tRNA(Arg) + 20 Asn-tRNA(Asn) + 15 Asp-tRNA(Asp) + 4 Cys-tRNA(Cys) + 22 Gln-tRNA(Gln) + 18 Glu-tRNA(Glu) + 42 Gly-tRNA(Gly) + 4 His-tRNA(His) + 56 Ile-tRNA(Ile) + 60 Leu-tRNA(Leu) + 22 Lys-tRNA(Lys) + 6 Met-tRNA(Met) + 35 Phe-tRNA(Phe) + 22 Pro-tRNA(Pro) + 27 Ser-tRNA(Ser) + 31 Thr-tRNA(Thr) + 2 Trp-tRNA(Trp) + 14 Tyr-tRNA(Tyr) + 42 Val-tRNA(Val) → 1966 H+ + 1966 phosphate + 983 ADP + 983 GDP + 36 tRNA(Ala) + 13 tRNA(Arg) + 20 tRNA(Asn) + 15 tRNA(Asp) + 4 tRNA(Cys) + 22 tRNA(Gln) + 18 tRNA(Glu) + 42 tRNA(Gly) + 4 tRNA(His) + 56 tRNA(Ile) + 60 tRNA(Leu) + 22 tRNA(Lys) + 6 tRNA(Met) + 35 tRNA(Phe) + 22 tRNA(Pro) + 27 tRNA(Ser) + 31 tRNA(Thr) + 2 tRNA(Trp) + 14 tRNA(Tyr) + 42 tRNA(Val) + YBR283C_peptide  (cytoplasm)

19975. r_YBR288C_peptide_translation
   1938 H2O + 969 ATP + 969 GTP + 15 Ala-tRNA(Ala) + 17 Arg-tRNA(Arg) + 33 Asn-tRNA(Asn) + 30 Asp-tRNA(Asp) + 7 Cys-tRNA(Cys) + 25 Gln-tRNA(Gln) + 27 Glu-tRNA(Glu) + 27 Gly-tRNA(Gly) + 10 His-tRNA(His) + 36 Ile-tRNA(Ile) + 50 Leu-tRNA(Leu) + 35 Lys-tRNA(Lys) + 8 Met-tRNA(Met) + 22 Phe-tRNA(Phe) + 15 Pro-tRNA(Pro) + 45 Ser-tRNA(Ser) + 25 Thr-tRNA(Thr) + 4 Trp-tRNA(Trp) + 20 Tyr-tRNA(Tyr) + 33 Val-tRNA(Val) → 1938 H+ + 1938 phosphate + 969 ADP + 969 GDP + 15 tRNA(Ala) + 17 tRNA(Arg) + 33 tRNA(Asn) + 30 tRNA(Asp) + 7 tRNA(Cys) + 25 tRNA(Gln) + 27 tRNA(Glu) + 27 tRNA(Gly) + 10 tRNA(His) + 36 tRNA(Ile) + 50 tRNA(Leu) + 35 tRNA(Lys) + 8 tRNA(Met) + 22 tRNA(Phe) + 15 tRNA(Pro) + 45 tRNA(Ser) + 25 tRNA(Thr) + 4 tRNA(Trp) + 20 tRNA(Tyr) + 33 tRNA(Val) + YBR288C_peptide  (cytoplasm)

19976. r_YCL001W_peptide_translation
   758 H2O + 379 ATP + 379 GTP + 6 Ala-tRNA(Ala) + 9 Arg-tRNA(Arg) + 8 Asn-tRNA(Asn) + 8 Asp-tRNA(Asp) + 2 Cys-tRNA(Cys) + 6 Gln-tRNA(Gln) + 10 Glu-tRNA(Glu) + 9 Gly-tRNA(Gly) + 4 His-tRNA(His) + 14 Ile-tRNA(Ile) + 27 Leu-tRNA(Leu) + 11 Lys-tRNA(Lys) + 11 Met-tRNA(Met) + 15 Phe-tRNA(Phe) + 8 Pro-tRNA(Pro) + 13 Ser-tRNA(Ser) + 8 Thr-tRNA(Thr) + 4 Trp-tRNA(Trp) + 10 Tyr-tRNA(Tyr) + 6 Val-tRNA(Val) → 758 H+ + 758 phosphate + 379 ADP + 379 GDP + 6 tRNA(Ala) + 9 tRNA(Arg) + 8 tRNA(Asn) + 8 tRNA(Asp) + 2 tRNA(Cys) + 6 tRNA(Gln) + 10 tRNA(Glu) + 9 tRNA(Gly) + 4 tRNA(His) + 14 tRNA(Ile) + 27 tRNA(Leu) + 11 tRNA(Lys) + 11 tRNA(Met) + 15 tRNA(Phe) + 8 tRNA(Pro) + 13 tRNA(Ser) + 8 tRNA(Thr) + 4 tRNA(Trp) + 10 tRNA(Tyr) + 6 tRNA(Val) + YCL001W_peptide  (cytoplasm)

19977. r_YCR017C_peptide_translation
   3818 H2O + 1909 ATP + 1909 GTP + 63 Ala-tRNA(Ala) + 31 Arg-tRNA(Arg) + 34 Asn-tRNA(Asn) + 41 Asp-tRNA(Asp) + 9 Cys-tRNA(Cys) + 25 Gln-tRNA(Gln) + 41 Glu-tRNA(Glu) + 66 Gly-tRNA(Gly) + 25 His-tRNA(His) + 73 Ile-tRNA(Ile) + 107 Leu-tRNA(Leu) + 34 Lys-tRNA(Lys) + 25 Met-tRNA(Met) + 65 Phe-tRNA(Phe) + 41 Pro-tRNA(Pro) + 70 Ser-tRNA(Ser) + 63 Thr-tRNA(Thr) + 23 Trp-tRNA(Trp) + 54 Tyr-tRNA(Tyr) + 64 Val-tRNA(Val) → 3818 H+ + 3818 phosphate + 1909 ADP + 1909 GDP + 63 tRNA(Ala) + 31 tRNA(Arg) + 34 tRNA(Asn) + 41 tRNA(Asp) + 9 tRNA(Cys) + 25 tRNA(Gln) + 41 tRNA(Glu) + 66 tRNA(Gly) + 25 tRNA(His) + 73 tRNA(Ile) + 107 tRNA(Leu) + 34 tRNA(Lys) + 25 tRNA(Met) + 65 tRNA(Phe) + 41 tRNA(Pro) + 70 tRNA(Ser) + 63 tRNA(Thr) + 23 tRNA(Trp) + 54 tRNA(Tyr) + 64 tRNA(Val) + YCR017C_peptide  (cytoplasm)

19978. r_YCR044C_peptide_translation
   1434 H2O + 717 ATP + 717 GTP + 20 Ala-tRNA(Ala) + 18 Arg-tRNA(Arg) + 12 Asn-tRNA(Asn) + 18 Asp-tRNA(Asp) + 12 Cys-tRNA(Cys) + 13 Gln-tRNA(Gln) + 16 Glu-tRNA(Glu) + 12 Gly-tRNA(Gly) + 11 His-tRNA(His) + 31 Ile-tRNA(Ile) + 37 Leu-tRNA(Leu) + 13 Lys-tRNA(Lys) + 11 Met-tRNA(Met) + 33 Phe-tRNA(Phe) + 10 Pro-tRNA(Pro) + 20 Ser-tRNA(Ser) + 20 Thr-tRNA(Thr) + 11 Trp-tRNA(Trp) + 22 Tyr-tRNA(Tyr) + 18 Val-tRNA(Val) → 1434 H+ + 1434 phosphate + 717 ADP + 717 GDP + 20 tRNA(Ala) + 18 tRNA(Arg) + 12 tRNA(Asn) + 18 tRNA(Asp) + 12 tRNA(Cys) + 13 tRNA(Gln) + 16 tRNA(Glu) + 12 tRNA(Gly) + 11 tRNA(His) + 31 tRNA(Ile) + 37 tRNA(Leu) + 13 tRNA(Lys) + 11 tRNA(Met) + 33 tRNA(Phe) + 10 tRNA(Pro) + 20 tRNA(Ser) + 20 tRNA(Thr) + 11 tRNA(Trp) + 22 tRNA(Tyr) + 18 tRNA(Val) + YCR044C_peptide  (cytoplasm)

19979. r_YCR067C_peptide_translation
   4266 H2O + 2133 ATP + 2133 GTP + 68 Ala-tRNA(Ala) + 25 Arg-tRNA(Arg) + 65 Asn-tRNA(Asn) + 56 Asp-tRNA(Asp) + 2 Cys-tRNA(Cys) + 21 Gln-tRNA(Gln) + 71 Glu-tRNA(Glu) + 36 Gly-tRNA(Gly) + 17 His-tRNA(His) + 76 Ile-tRNA(Ile) + 77 Leu-tRNA(Leu) + 45 Lys-tRNA(Lys) + 17 Met-tRNA(Met) + 44 Phe-tRNA(Phe) + 49 Pro-tRNA(Pro) + 195 Ser-tRNA(Ser) + 102 Thr-tRNA(Thr) + 2 Trp-tRNA(Trp) + 19 Tyr-tRNA(Tyr) + 79 Val-tRNA(Val) → 4266 H+ + 4266 phosphate + 2133 ADP + 2133 GDP + 68 tRNA(Ala) + 25 tRNA(Arg) + 65 tRNA(Asn) + 56 tRNA(Asp) + 2 tRNA(Cys) + 21 tRNA(Gln) + 71 tRNA(Glu) + 36 tRNA(Gly) + 17 tRNA(His) + 76 tRNA(Ile) + 77 tRNA(Leu) + 45 tRNA(Lys) + 17 tRNA(Met) + 44 tRNA(Phe) + 49 tRNA(Pro) + 195 tRNA(Ser) + 102 tRNA(Thr) + 2 tRNA(Trp) + 19 tRNA(Tyr) + 79 tRNA(Val) + YCR067C_peptide  (cytoplasm)

19980. r_YDL058W_peptide_translation
   7166 H2O + 3583 ATP + 3583 GTP + 85 Ala-tRNA(Ala) + 60 Arg-tRNA(Arg) + 114 Asn-tRNA(Asn) + 112 Asp-tRNA(Asp) + 9 Cys-tRNA(Cys) + 89 Gln-tRNA(Gln) + 256 Glu-tRNA(Glu) + 36 Gly-tRNA(Gly) + 22 His-tRNA(His) + 116 Ile-tRNA(Ile) + 216 Leu-tRNA(Leu) + 204 Lys-tRNA(Lys) + 27 Met-tRNA(Met) + 50 Phe-tRNA(Phe) + 28 Pro-tRNA(Pro) + 158 Ser-tRNA(Ser) + 100 Thr-tRNA(Thr) + 7 Trp-tRNA(Trp) + 34 Tyr-tRNA(Tyr) + 68 Val-tRNA(Val) → 7166 H+ + 7166 phosphate + 3583 ADP + 3583 GDP + 85 tRNA(Ala) + 60 tRNA(Arg) + 114 tRNA(Asn) + 112 tRNA(Asp) + 9 tRNA(Cys) + 89 tRNA(Gln) + 256 tRNA(Glu) + 36 tRNA(Gly) + 22 tRNA(His) + 116 tRNA(Ile) + 216 tRNA(Leu) + 204 tRNA(Lys) + 27 tRNA(Met) + 50 tRNA(Phe) + 28 tRNA(Pro) + 158 tRNA(Ser) + 100 tRNA(Thr) + 7 tRNA(Trp) + 34 tRNA(Tyr) + 68 tRNA(Val) + YDL058W_peptide  (cytoplasm)

19981. r_YDL092W_peptide_translation
   590 H2O + 295 ATP + 295 GTP + 7 Ala-tRNA(Ala) + 5 Arg-tRNA(Arg) + 8 Asn-tRNA(Asn) + 7 Asp-tRNA(Asp) + 2 Cys-tRNA(Cys) + 4 Gln-tRNA(Gln) + 9 Glu-tRNA(Glu) + 8 Gly-tRNA(Gly) + 4 His-tRNA(His) + 6 Ile-tRNA(Ile) + 9 Leu-tRNA(Leu) + 23 Lys-tRNA(Lys) + 4 Met-tRNA(Met) + 6 Phe-tRNA(Phe) + 5 Pro-tRNA(Pro) + 17 Ser-tRNA(Ser) + 9 Thr-tRNA(Thr) + Trp-tRNA(Trp) + 4 Tyr-tRNA(Tyr) + 9 Val-tRNA(Val) → 590 H+ + 590 phosphate + 295 ADP + 295 GDP + 7 tRNA(Ala) + 5 tRNA(Arg) + 8 tRNA(Asn) + 7 tRNA(Asp) + 2 tRNA(Cys) + 4 tRNA(Gln) + 9 tRNA(Glu) + 8 tRNA(Gly) + 4 tRNA(His) + 6 tRNA(Ile) + 9 tRNA(Leu) + 23 tRNA(Lys) + 4 tRNA(Met) + 6 tRNA(Phe) + 5 tRNA(Pro) + 17 tRNA(Ser) + 9 tRNA(Thr) + tRNA(Trp) + 4 tRNA(Tyr) + 9 tRNA(Val) + YDL092W_peptide  (cytoplasm)

19982. r_YDL099W_peptide_translation
   1370 H2O + 685 ATP + 685 GTP + 20 Ala-tRNA(Ala) + 9 Arg-tRNA(Arg) + 33 Asn-tRNA(Asn) + 25 Asp-tRNA(Asp) + 22 Gln-tRNA(Gln) + 51 Glu-tRNA(Glu) + 15 Gly-tRNA(Gly) + His-tRNA(His) + 14 Ile-tRNA(Ile) + 19 Leu-tRNA(Leu) + 37 Lys-tRNA(Lys) + 8 Met-tRNA(Met) + 6 Phe-tRNA(Phe) + 8 Pro-tRNA(Pro) + 25 Ser-tRNA(Ser) + 30 Thr-tRNA(Thr) + 3 Trp-tRNA(Trp) + 16 Val-tRNA(Val) → 1370 H+ + 1370 phosphate + 685 ADP + 685 GDP + 20 tRNA(Ala) + 9 tRNA(Arg) + 33 tRNA(Asn) + 25 tRNA(Asp) + 22 tRNA(Gln) + 51 tRNA(Glu) + 15 tRNA(Gly) + tRNA(His) + 14 tRNA(Ile) + 19 tRNA(Leu) + 37 tRNA(Lys) + 8 tRNA(Met) + 6 tRNA(Phe) + 8 tRNA(Pro) + 25 tRNA(Ser) + 30 tRNA(Thr) + 3 tRNA(Trp) + 16 tRNA(Val) + YDL099W_peptide  (cytoplasm)

19983. r_YDL126C_peptide_translation
   3346 H2O + 1673 ATP + 1673 GTP + 81 Ala-tRNA(Ala) + 51 Arg-tRNA(Arg) + 42 Asn-tRNA(Asn) + 69 Asp-tRNA(Asp) + 4 Cys-tRNA(Cys) + 20 Gln-tRNA(Gln) + 73 Glu-tRNA(Glu) + 59 Gly-tRNA(Gly) + 11 His-tRNA(His) + 51 Ile-tRNA(Ile) + 69 Leu-tRNA(Leu) + 49 Lys-tRNA(Lys) + 24 Met-tRNA(Met) + 28 Phe-tRNA(Phe) + 41 Pro-tRNA(Pro) + 40 Ser-tRNA(Ser) + 39 Thr-tRNA(Thr) + 3 Trp-tRNA(Trp) + 18 Tyr-tRNA(Tyr) + 64 Val-tRNA(Val) → 3346 H+ + 3346 phosphate + 1673 ADP + 1673 GDP + 81 tRNA(Ala) + 51 tRNA(Arg) + 42 tRNA(Asn) + 69 tRNA(Asp) + 4 tRNA(Cys) + 20 tRNA(Gln) + 73 tRNA(Glu) + 59 tRNA(Gly) + 11 tRNA(His) + 51 tRNA(Ile) + 69 tRNA(Leu) + 49 tRNA(Lys) + 24 tRNA(Met) + 28 tRNA(Phe) + 41 tRNA(Pro) + 40 tRNA(Ser) + 39 tRNA(Thr) + 3 tRNA(Trp) + 18 tRNA(Tyr) + 64 tRNA(Val) + YDL126C_peptide  (cytoplasm)

19984. r_YDL145C_peptide_translation
   4810 H2O + 2405 ATP + 2405 GTP + 91 Ala-tRNA(Ala) + 55 Arg-tRNA(Arg) + 55 Asn-tRNA(Asn) + 75 Asp-tRNA(Asp) + 11 Cys-tRNA(Cys) + 52 Gln-tRNA(Gln) + 86 Glu-tRNA(Glu) + 62 Gly-tRNA(Gly) + 30 His-tRNA(His) + 82 Ile-tRNA(Ile) + 112 Leu-tRNA(Leu) + 79 Lys-tRNA(Lys) + 20 Met-tRNA(Met) + 52 Phe-tRNA(Phe) + 51 Pro-tRNA(Pro) + 81 Ser-tRNA(Ser) + 67 Thr-tRNA(Thr) + 19 Trp-tRNA(Trp) + 38 Tyr-tRNA(Tyr) + 84 Val-tRNA(Val) → 4810 H+ + 4810 phosphate + 2405 ADP + 2405 GDP + 91 tRNA(Ala) + 55 tRNA(Arg) + 55 tRNA(Asn) + 75 tRNA(Asp) + 11 tRNA(Cys) + 52 tRNA(Gln) + 86 tRNA(Glu) + 62 tRNA(Gly) + 30 tRNA(His) + 82 tRNA(Ile) + 112 tRNA(Leu) + 79 tRNA(Lys) + 20 tRNA(Met) + 52 tRNA(Phe) + 51 tRNA(Pro) + 81 tRNA(Ser) + 67 tRNA(Thr) + 19 tRNA(Trp) + 38 tRNA(Tyr) + 84 tRNA(Val) + YDL145C_peptide  (cytoplasm)

19985. r_YDL192W_peptide_translation
   730 H2O + 365 ATP + 365 GTP + 11 Ala-tRNA(Ala) + 12 Arg-tRNA(Arg) + 12 Asn-tRNA(Asn) + 7 Asp-tRNA(Asp) + Cys-tRNA(Cys) + 5 Gln-tRNA(Gln) + 14 Glu-tRNA(Glu) + 15 Gly-tRNA(Gly) + 2 His-tRNA(His) + 11 Ile-tRNA(Ile) + 19 Leu-tRNA(Leu) + 9 Lys-tRNA(Lys) + 7 Met-tRNA(Met) + 8 Phe-tRNA(Phe) + 3 Pro-tRNA(Pro) + 12 Ser-tRNA(Ser) + 12 Thr-tRNA(Thr) + 5 Trp-tRNA(Trp) + 5 Tyr-tRNA(Tyr) + 12 Val-tRNA(Val) → 730 H+ + 730 phosphate + 365 ADP + 365 GDP + 11 tRNA(Ala) + 12 tRNA(Arg) + 12 tRNA(Asn) + 7 tRNA(Asp) + tRNA(Cys) + 5 tRNA(Gln) + 14 tRNA(Glu) + 15 tRNA(Gly) + 2 tRNA(His) + 11 tRNA(Ile) + 19 tRNA(Leu) + 9 tRNA(Lys) + 7 tRNA(Met) + 8 tRNA(Phe) + 3 tRNA(Pro) + 12 tRNA(Ser) + 12 tRNA(Thr) + 5 tRNA(Trp) + 5 tRNA(Tyr) + 12 tRNA(Val) + YDL192W_peptide  (cytoplasm)

19986. r_YDL195W_peptide_translation
   5098 H2O + 2549 ATP + 2549 GTP + 107 Ala-tRNA(Ala) + 27 Arg-tRNA(Arg) + 100 Asn-tRNA(Asn) + 59 Asp-tRNA(Asp) + 7 Cys-tRNA(Cys) + 57 Gln-tRNA(Gln) + 75 Glu-tRNA(Glu) + 53 Gly-tRNA(Gly) + 22 His-tRNA(His) + 60 Ile-tRNA(Ile) + 110 Leu-tRNA(Leu) + 82 Lys-tRNA(Lys) + 21 Met-tRNA(Met) + 43 Phe-tRNA(Phe) + 111 Pro-tRNA(Pro) + 141 Ser-tRNA(Ser) + 94 Thr-tRNA(Thr) + 19 Trp-tRNA(Trp) + 25 Tyr-tRNA(Tyr) + 61 Val-tRNA(Val) → 5098 H+ + 5098 phosphate + 2549 ADP + 2549 GDP + 107 tRNA(Ala) + 27 tRNA(Arg) + 100 tRNA(Asn) + 59 tRNA(Asp) + 7 tRNA(Cys) + 57 tRNA(Gln) + 75 tRNA(Glu) + 53 tRNA(Gly) + 22 tRNA(His) + 60 tRNA(Ile) + 110 tRNA(Leu) + 82 tRNA(Lys) + 21 tRNA(Met) + 43 tRNA(Phe) + 111 tRNA(Pro) + 141 tRNA(Ser) + 94 tRNA(Thr) + 19 tRNA(Trp) + 25 tRNA(Tyr) + 61 tRNA(Val) + YDL195W_peptide  (cytoplasm)

19987. r_YDL229W_peptide_translation
   2458 H2O + 1229 ATP + 1229 GTP + 62 Ala-tRNA(Ala) + 29 Arg-tRNA(Arg) + 22 Asn-tRNA(Asn) + 38 Asp-tRNA(Asp) + 3 Cys-tRNA(Cys) + 24 Gln-tRNA(Gln) + 50 Glu-tRNA(Glu) + 42 Gly-tRNA(Gly) + 5 His-tRNA(His) + 35 Ile-tRNA(Ile) + 51 Leu-tRNA(Leu) + 47 Lys-tRNA(Lys) + 11 Met-tRNA(Met) + 26 Phe-tRNA(Phe) + 20 Pro-tRNA(Pro) + 43 Ser-tRNA(Ser) + 45 Thr-tRNA(Thr) + Trp-tRNA(Trp) + 9 Tyr-tRNA(Tyr) + 51 Val-tRNA(Val) → 2458 H+ + 2458 phosphate + 1229 ADP + 1229 GDP + 62 tRNA(Ala) + 29 tRNA(Arg) + 22 tRNA(Asn) + 38 tRNA(Asp) + 3 tRNA(Cys) + 24 tRNA(Gln) + 50 tRNA(Glu) + 42 tRNA(Gly) + 5 tRNA(His) + 35 tRNA(Ile) + 51 tRNA(Leu) + 47 tRNA(Lys) + 11 tRNA(Met) + 26 tRNA(Phe) + 20 tRNA(Pro) + 43 tRNA(Ser) + 45 tRNA(Thr) + tRNA(Trp) + 9 tRNA(Tyr) + 51 tRNA(Val) + YDL229W_peptide  (cytoplasm)

19988. r_YDL232W_peptide_translation
   150 H2O + 75 ATP + 75 GTP + 2 Ala-tRNA(Ala) + 2 Asn-tRNA(Asn) + 2 Asp-tRNA(Asp) + Gln-tRNA(Gln) + Glu-tRNA(Glu) + Gly-tRNA(Gly) + His-tRNA(His) + 5 Ile-tRNA(Ile) + 3 Leu-tRNA(Leu) + Lys-tRNA(Lys) + 5 Met-tRNA(Met) + Phe-tRNA(Phe) + Pro-tRNA(Pro) + 4 Ser-tRNA(Ser) + 3 Thr-tRNA(Thr) + Tyr-tRNA(Tyr) + 3 Val-tRNA(Val) → 150 H+ + 150 phosphate + 75 ADP + 75 GDP + 2 tRNA(Ala) + 2 tRNA(Asn) + 2 tRNA(Asp) + tRNA(Gln) + tRNA(Glu) + tRNA(Gly) + tRNA(His) + 5 tRNA(Ile) + 3 tRNA(Leu) + tRNA(Lys) + 5 tRNA(Met) + tRNA(Phe) + tRNA(Pro) + 4 tRNA(Ser) + 3 tRNA(Thr) + tRNA(Tyr) + 3 tRNA(Val) + YDL232W_peptide  (cytoplasm)

19989. r_YDR057W_peptide_translation
   2174 H2O + 1087 ATP + 1087 GTP + 26 Ala-tRNA(Ala) + 19 Arg-tRNA(Arg) + 46 Asn-tRNA(Asn) + 37 Asp-tRNA(Asp) + 9 Cys-tRNA(Cys) + 20 Gln-tRNA(Gln) + 50 Glu-tRNA(Glu) + 30 Gly-tRNA(Gly) + 8 His-tRNA(His) + 47 Ile-tRNA(Ile) + 48 Leu-tRNA(Leu) + 27 Lys-tRNA(Lys) + 14 Met-tRNA(Met) + 21 Phe-tRNA(Phe) + 15 Pro-tRNA(Pro) + 42 Ser-tRNA(Ser) + 31 Thr-tRNA(Thr) + 5 Trp-tRNA(Trp) + 19 Tyr-tRNA(Tyr) + 29 Val-tRNA(Val) → 2174 H+ + 2174 phosphate + 1087 ADP + 1087 GDP + 26 tRNA(Ala) + 19 tRNA(Arg) + 46 tRNA(Asn) + 37 tRNA(Asp) + 9 tRNA(Cys) + 20 tRNA(Gln) + 50 tRNA(Glu) + 30 tRNA(Gly) + 8 tRNA(His) + 47 tRNA(Ile) + 48 tRNA(Leu) + 27 tRNA(Lys) + 14 tRNA(Met) + 21 tRNA(Phe) + 15 tRNA(Pro) + 42 tRNA(Ser) + 31 tRNA(Thr) + 5 tRNA(Trp) + 19 tRNA(Tyr) + 29 tRNA(Val) + YDR057W_peptide  (cytoplasm)

19990. r_YDR086C_peptide_translation
   326 H2O + 163 ATP + 163 GTP + 7 Ala-tRNA(Ala) + 3 Arg-tRNA(Arg) + 2 Asn-tRNA(Asn) + Asp-tRNA(Asp) + Cys-tRNA(Cys) + 3 Gln-tRNA(Gln) + 8 Glu-tRNA(Glu) + 6 Gly-tRNA(Gly) + His-tRNA(His) + 10 Ile-tRNA(Ile) + 4 Leu-tRNA(Leu) + 11 Lys-tRNA(Lys) + 2 Met-tRNA(Met) + 3 Phe-tRNA(Phe) + 3 Pro-tRNA(Pro) + 2 Ser-tRNA(Ser) + 2 Thr-tRNA(Thr) + 3 Tyr-tRNA(Tyr) + 9 Val-tRNA(Val) → 326 H+ + 326 phosphate + 163 ADP + 163 GDP + 7 tRNA(Ala) + 3 tRNA(Arg) + 2 tRNA(Asn) + tRNA(Asp) + tRNA(Cys) + 3 tRNA(Gln) + 8 tRNA(Glu) + 6 tRNA(Gly) + tRNA(His) + 10 tRNA(Ile) + 4 tRNA(Leu) + 11 tRNA(Lys) + 2 tRNA(Met) + 3 tRNA(Phe) + 3 tRNA(Pro) + 2 tRNA(Ser) + 2 tRNA(Thr) + 3 tRNA(Tyr) + 9 tRNA(Val) + YDR086C_peptide  (cytoplasm)

19991. r_YDR166C_peptide_translation
   3890 H2O + 1945 ATP + 1945 GTP + 25 Ala-tRNA(Ala) + 33 Arg-tRNA(Arg) + 91 Asn-tRNA(Asn) + 51 Asp-tRNA(Asp) + 14 Cys-tRNA(Cys) + 57 Gln-tRNA(Gln) + 67 Glu-tRNA(Glu) + 32 Gly-tRNA(Gly) + 11 His-tRNA(His) + 93 Ile-tRNA(Ile) + 109 Leu-tRNA(Leu) + 72 Lys-tRNA(Lys) + 15 Met-tRNA(Met) + 52 Phe-tRNA(Phe) + 27 Pro-tRNA(Pro) + 95 Ser-tRNA(Ser) + 54 Thr-tRNA(Thr) + 10 Trp-tRNA(Trp) + 32 Tyr-tRNA(Tyr) + 32 Val-tRNA(Val) → 3890 H+ + 3890 phosphate + 1945 ADP + 1945 GDP + 25 tRNA(Ala) + 33 tRNA(Arg) + 91 tRNA(Asn) + 51 tRNA(Asp) + 14 tRNA(Cys) + 57 tRNA(Gln) + 67 tRNA(Glu) + 32 tRNA(Gly) + 11 tRNA(His) + 93 tRNA(Ile) + 109 tRNA(Leu) + 72 tRNA(Lys) + 15 tRNA(Met) + 52 tRNA(Phe) + 27 tRNA(Pro) + 95 tRNA(Ser) + 54 tRNA(Thr) + 10 tRNA(Trp) + 32 tRNA(Tyr) + 32 tRNA(Val) + YDR166C_peptide  (cytoplasm)

19992. r_YDR238C_peptide_translation
   3898 H2O + 1949 ATP + 1949 GTP + 76 Ala-tRNA(Ala) + 37 Arg-tRNA(Arg) + 53 Asn-tRNA(Asn) + 63 Asp-tRNA(Asp) + 10 Cys-tRNA(Cys) + 34 Gln-tRNA(Gln) + 73 Glu-tRNA(Glu) + 33 Gly-tRNA(Gly) + 20 His-tRNA(His) + 76 Ile-tRNA(Ile) + 112 Leu-tRNA(Leu) + 74 Lys-tRNA(Lys) + 21 Met-tRNA(Met) + 33 Phe-tRNA(Phe) + 33 Pro-tRNA(Pro) + 65 Ser-tRNA(Ser) + 56 Thr-tRNA(Thr) + 5 Trp-tRNA(Trp) + 23 Tyr-tRNA(Tyr) + 77 Val-tRNA(Val) → 3898 H+ + 3898 phosphate + 1949 ADP + 1949 GDP + 76 tRNA(Ala) + 37 tRNA(Arg) + 53 tRNA(Asn) + 63 tRNA(Asp) + 10 tRNA(Cys) + 34 tRNA(Gln) + 73 tRNA(Glu) + 33 tRNA(Gly) + 20 tRNA(His) + 76 tRNA(Ile) + 112 tRNA(Leu) + 74 tRNA(Lys) + 21 tRNA(Met) + 33 tRNA(Phe) + 33 tRNA(Pro) + 65 tRNA(Ser) + 56 tRNA(Thr) + 5 tRNA(Trp) + 23 tRNA(Tyr) + 77 tRNA(Val) + YDR238C_peptide  (cytoplasm)

19993. r_YDR245W_peptide_translation
   1578 H2O + 789 ATP + 789 GTP + 15 Ala-tRNA(Ala) + 26 Arg-tRNA(Arg) + 22 Asn-tRNA(Asn) + 22 Asp-tRNA(Asp) + 5 Cys-tRNA(Cys) + 11 Gln-tRNA(Gln) + 31 Glu-tRNA(Glu) + 19 Gly-tRNA(Gly) + 7 His-tRNA(His) + 24 Ile-tRNA(Ile) + 39 Leu-tRNA(Leu) + 25 Lys-tRNA(Lys) + 11 Met-tRNA(Met) + 20 Phe-tRNA(Phe) + 16 Pro-tRNA(Pro) + 37 Ser-tRNA(Ser) + 16 Thr-tRNA(Thr) + 18 Trp-tRNA(Trp) + 20 Tyr-tRNA(Tyr) + 10 Val-tRNA(Val) → 1578 H+ + 1578 phosphate + 789 ADP + 789 GDP + 15 tRNA(Ala) + 26 tRNA(Arg) + 22 tRNA(Asn) + 22 tRNA(Asp) + 5 tRNA(Cys) + 11 tRNA(Gln) + 31 tRNA(Glu) + 19 tRNA(Gly) + 7 tRNA(His) + 24 tRNA(Ile) + 39 tRNA(Leu) + 25 tRNA(Lys) + 11 tRNA(Met) + 20 tRNA(Phe) + 16 tRNA(Pro) + 37 tRNA(Ser) + 16 tRNA(Thr) + 18 tRNA(Trp) + 20 tRNA(Tyr) + 10 tRNA(Val) + YDR245W_peptide  (cytoplasm)

19994. r_YDR246W_peptide_translation
   882 H2O + 441 ATP + 441 GTP + 9 Ala-tRNA(Ala) + 8 Arg-tRNA(Arg) + 20 Asn-tRNA(Asn) + 11 Asp-tRNA(Asp) + 2 Cys-tRNA(Cys) + 13 Gln-tRNA(Gln) + 9 Glu-tRNA(Glu) + 11 Gly-tRNA(Gly) + 2 His-tRNA(His) + 15 Ile-tRNA(Ile) + 19 Leu-tRNA(Leu) + 16 Lys-tRNA(Lys) + 9 Met-tRNA(Met) + 11 Phe-tRNA(Phe) + 10 Pro-tRNA(Pro) + 18 Ser-tRNA(Ser) + 18 Thr-tRNA(Thr) + Trp-tRNA(Trp) + 9 Tyr-tRNA(Tyr) + 9 Val-tRNA(Val) → 882 H+ + 882 phosphate + 441 ADP + 441 GDP + 9 tRNA(Ala) + 8 tRNA(Arg) + 20 tRNA(Asn) + 11 tRNA(Asp) + 2 tRNA(Cys) + 13 tRNA(Gln) + 9 tRNA(Glu) + 11 tRNA(Gly) + 2 tRNA(His) + 15 tRNA(Ile) + 19 tRNA(Leu) + 16 tRNA(Lys) + 9 tRNA(Met) + 11 tRNA(Phe) + 10 tRNA(Pro) + 18 tRNA(Ser) + 18 tRNA(Thr) + tRNA(Trp) + 9 tRNA(Tyr) + 9 tRNA(Val) + YDR246W_peptide  (cytoplasm)